Amino sugar and nucleotide sugar metabolism in an organism or community that the file does not name
Subsystem of bin3.mdl (vicru93/Community-scale-metabolic-modelling-in-AD), a genome-scale metabolic model of an organism or community that the file does not name. It holds 7 reactions and 5 genes.
The model file names no subsystems; reactions are grouped by the subsystem or pathway that their identifiers have in BiGG, VMH, KEGG or MetaCyc, so a group may be only a fragment of its pathway.

1. D-Glucosamine 1-phosphate 1,6-phosphomutase, EC 5.4.2.10
   D-Glucosamine phosphate => D-Glucosamine1-phosphate  (cytosol)

2. Acetyl-CoA:D-glucosamine-1-phosphate N-acetyltransferase, EC 2.3.1.157
   Acetyl-CoA + D-Glucosamine1-phosphate => CoA + H+ + N-Acetyl-D-glucosamine1-phosphate  (cytosol)
   Genes: Clostridiales_bacterium.CDS.355 and Clostridiales_bacterium.CDS.556 and Clostridiales_bacterium.CDS.556_mRNA

3. UTP:N-acetyl-alpha-D-glucosamine-1-phosphate uridylyltransferase, EC 2.7.7.23
   UTP + N-Acetyl-D-glucosamine1-phosphate => PPi + UDP-N-acetylglucosamine  (cytosol)
   Genes: Clostridiales_bacterium.CDS.355 and Clostridiales_bacterium.CDS.556 and Clostridiales_bacterium.CDS.556_mRNA

4. Phosphoenolpyruvate:UDP-N-acetyl-D-glucosamine 1-carboxyvinyl-transferase, EC 2.5.1.7
   UDP-N-acetylglucosamine + Phosphoenolpyruvate => Phosphate + UDP-N-acetylglucosamine enolpyruvate  (cytosol)
   Genes: Clostridiales_bacterium.CDS.1607_mRNA and Clostridiales_bacterium.CDS.1607

5. UDP-N-acetylmuramate:NADP+ oxidoreductase, EC 1.3.1.98, 1.1.1.158
   NADPH + H+ + UDP-N-acetylglucosamine enolpyruvate => NADP + UDP-MurNAc  (cytosol)

6. UDP-N-acetyl-D-glucosamine 4-epimerase, EC 5.1.3.2, 5.1.3.7
   UDP-N-acetylglucosamine => UDP-N-acetyl-D-galactosamine  (cytosol)

7. UDP-N-acetyl-D-glucosamine 2-epimerase, EC 5.1.3.14
   UDP-N-acetylglucosamine => UDP-N-acetyl-D-mannosamine  (cytosol)

Genes: Clostridiales_bacterium.CDS.1607_mRNA, Clostridiales_bacterium.CDS.1607, Clostridiales_bacterium.CDS.355, Clostridiales_bacterium.CDS.556, Clostridiales_bacterium.CDS.556_mRNA